One subsystem of AGORA2 Streptococcus pneumoniae Hungary19A 6, a genome-scale metabolic model of Streptococcus pneumoniae Hungary19A 6, version 2.01: 3 reactions and 2 genes.

- L-Glutamate 5-semialdehyde -> 1-Pyrroline-5-carboxylate + H2O + H+ in the cytosol. L-Glutamate 5-Semialdehyde Dehydratase (Spontaneous), no gene assigned.
- Carbamoyl phosphate + Ornithine <-> L-citrulline + H+ + phosphate in the cytosol. ornithine carbamoyltransferase (EC 2.1.3.3), encoded by 487214.5.2316_21.peg.
- S-Adenosylmethioninamine + Putrescine -> 5-Methylthioadenosine + H+ + Spermidine in the cytosol. Spermidine Synthase (EC 2.5.1.16), encoded by SPH_RS04970.

Genes: 487214.5.2316_21.peg, SPH_RS04970

Subsystem: Urea cycle